A KEGG organism pathway
Organism: Pseudomonas sp. NyZ201 (Prokaryotes > Bacteria > other Gammaproteobacteria > Pseudomonas)
Derived from the reference map by orthology, which does not show that the pathway is active here.
Only part of this genome's gene assignments is listed here.

## Reactions
dTDP-glucose => dTDP-4-oxo-6-deoxy-D-glucose. dTDP-glucose <=> dTDP-4-oxo-6-deoxy-D-glucose + H2O (R06513, EC 4.2.1.46). Catalysed by dTDP-glucose 4,6-dehydratase: rfbB (ACPFMA_27185).
dTDP-L-rhamnose => dTDP-3-O-methyl-beta-L-rhamnose. S-Adenosyl-L-methionine + dTDP-L-rhamnose <=> S-Adenosyl-L-homocysteine + dTDP-3-O-methyl-beta-L-rhamnose (R11469, EC 2.1.1.-). Catalysed by dTDP-rhamnose C3-O-methyltransferase: ACPFMA_21010.

The pathway described above: Polyketide sugar unit biosynthesis - Pseudomonas sp. NyZ201
KEGG pathway psny00523
Class: Metabolism > Metabolism of terpenoids and polyketides

## Modules complete in this genome
dTDP-L-Rha biosynthesis, Glc-1P => dTDP-L-Rha (M00793)
